One subsystem of HOT1A3_carveme_annotations_nogap_model_SEED_model (wosnat/HOT1A3-model), a genome-scale metabolic model of an organism or community that the file does not name: 11 reactions and 16 genes.
The model file names no subsystems; reactions are grouped by the subsystem or pathway that their identifiers have in BiGG, VMH, KEGG or MetaCyc, so a group may be only a fragment of its pathway.

1. NADPH:NAD+ oxidoreductase (B-specific), EC 1.6.1.1, 1.6.1.2, 1.6.1.3
   NAD + NADPH => NADH + NADP  (cytosol_0)
   Genes: ACZ81_RS18905 or ACZ81_RS18900 or ACZ81_RS18910 or ACZ81_RS16255

2. ATP:NAD+ 2'-phosphotransferase, EC 2.7.1.23
   ATP + NAD <=> NADP + ADP + H+  (cytosol_0)
   Genes: ACZ81_RS06990

3. Nicotinamide amidohydrolase, EC 3.5.1.19, 3.5.1.4
   H2O + Nicotinamide => NH3 + Niacin  (cytosol_0)
   Genes: ACZ81_RS14255 or ACZ81_RS12425

4. NAD+ phosphohydrolase, EC 3.6.1.22, 3.6.1.9
   H2O + NAD => AMP + 2 H+ + Nicotinamide ribonucleotide  (cytosol_0)
   Genes: ACZ81_RS18345 or ACZ81_RS03285 or ACZ81_RS09675

5. Nicotinamide-D-ribonucleotide amidohydrolase, EC 3.5.1.42
   H2O + Nicotinamide ribonucleotide <=> NH3 + Nicotinate ribonucleotide  (cytosol_0)
   Genes: ACZ81_RS04590

6. ATP:nicotinamide-nucleotide adenylyltransferase, EC 2.7.7.1, 2.7.7.18
   ATP + Nicotinate ribonucleotide <=> PPi + Deamido-NAD  (cytosol_0)
   Genes: ACZ81_RS09325

7. deamido NAD plus ammonia ligase AMP forming, EC 6.3.1.5, 6.3.5.1
   ATP + NH3 + Deamido-NAD => NAD + PPi + AMP + 2 H+  (cytosol_0)
   Genes: ACZ81_RS13180

8. ATP:nicotinamide-nucleotide adenylyltransferase, EC 2.7.7.1, 2.7.7.18
   ATP + Nicotinamide ribonucleotide => NAD + PPi  (cytosol_0)
   Genes: ACZ81_RS09325

9. L aspartate oxygen oxidoreductase, EC 1.4.3.16
   O2 + L-Aspartate => H2O2 + H+ + Iminoaspartate  (cytosol_0)
   Genes: ACZ81_RS13140

10. glycerone phosphate iminosuccinate alkyltransferase cyclizing, EC 2.5.1.72
   Glycerone-phosphate + Iminoaspartate => 2 H2O + Phosphate + Quinolinate  (cytosol_0)
   Genes: ACZ81_RS06460

11. Nicotinate nucleotide pyrophosphate phosphoribosyltransferase carboxylating, EC 2.4.2.19
   H+ + PRPP + Quinolinate => CO2 + PPi + Nicotinate ribonucleotide  (cytosol_0)
   Genes: ACZ81_RS14680

Genes: ACZ81_RS18905, ACZ81_RS18900, ACZ81_RS18910, ACZ81_RS16255, ACZ81_RS06990, ACZ81_RS06460, ACZ81_RS04590, ACZ81_RS14680, ACZ81_RS14255, ACZ81_RS12425, ACZ81_RS09325, ACZ81_RS18345, ACZ81_RS03285, ACZ81_RS09675, ACZ81_RS13140, ACZ81_RS13180

Subsystem: Nicotinate and nicotinamide metabolism